Aminosugar metabolism in Staphylococcus aureus M0350
Subsystem of AGORA2 Staphylococcus aureus M0350, a genome-scale metabolic model of Staphylococcus aureus M0350, version 2.01. It holds 13 reactions and 16 genes.

1. N-Acetylneuraminate lyase, EC 4.1.3.3
   N-acetylneuraminate -> N-acetyl-D-mannosamine + Pyruvate  (cytosol)
   Genes: UGU_RS08475

2. N-Acetyl-D-Mannosamine Kinase, EC 2.7.1.60
   N-acetyl-D-mannosamine + ATP -> N-acetyl-D-mannosamine 6-phosphate(2-) + ADP + proton  (cytosol)
   Genes: UGU_RS08480

3. N-acetylmannosamine 6-phosphate epimerase, EC 5.1.3.9
   N-acetyl-D-mannosamine 6-phosphate(2-) <-> N-acetyl-D-glucosamine 6-phosphate(2-)  (cytosol)
   Genes: UGU_RS08490

4. N-Acetylglucosamine-6-Phosphate Deacetylase, EC 3.5.1.25
   N-acetyl-D-glucosamine 6-phosphate(2-) + Water -> Acetate + D-Glucosamine 6-phosphate  (cytosol)
   Genes: UGU_RS10325

5. Glucosamine-6-Phosphate Deaminase, EC 3.5.99.6
   D-Glucosamine 6-phosphate + Water -> D-Fructose 6-phosphate + Ammonium  (cytosol)
   Genes: UGU_RS09685

6. Glutamine-Fructose-6-Phosphate Transaminase, EC 2.6.1.16
   D-Fructose 6-phosphate + L-glutamine -> D-Glucosamine 6-phosphate + L-glutamate  (cytosol)
   Genes: 1158523.3.13.peg

7. UDP-N-acetyl-D-glucosamine 2-epimerase (Hydrolysis), EC 3.2.1.183, 5.1.3.14, 5.1.3.7
   Water + UDP-N-acetyl-alpha-D-glucosamine(2-) <-> N-acetyl-D-mannosamine + proton + UDP  (cytosol)
   Genes: UGU_RS07740 or UGU_RS17635 or UGU_RS07695

8. UDP-N-Acetylglucosamine Diphosphorylase, EC 2.7.7.23
   N-Acetyl-D-glucosamine 1-phosphate + proton + UTP -> Diphosphate + UDP-N-acetyl-alpha-D-glucosamine(2-)  (cytosol)
   Genes: 1158523.3.1030_5_4.peg

9. UDP-N-acetylglucosamine 2-epimerase, EC 5.1.3.14
   UDP-N-acetyl-alpha-D-glucosamine(2-) <-> UDP-N-acetyl-D-mannosamine  (cytosol)
   Genes: UGU_RS07695 or UGU_RS07740 or UGU_RS17635

10. beta-1,4-N-acetylmannosaminyltransferase, EC 2.4.1.187
   UDP-N-acetyl-D-mannosamine + Undecaprenyl diphospho N-acetyl-glucosamine <-> N-Acetyl-beta-D-mannosaminyl-1,4-N-acetyl-D- glucosaminyldiphosphoundecaprenol + proton + UDP  (cytosol)
   Genes: UGU_RS10005

11. UDP-N-acetyl-D-mannosamine oxidoreductase, EC 1.1.1.336
   Water + 2 Nicotinamide adenine dinucleotide + UDP-N-acetyl-D-mannosamine -> 3 proton + 2 Nicotinamide adenine dinucleotide - reduced + UDP-N-acetyl-D-mannosaminouronate  (cytosol)
   Genes: UGU_RS07735

12. UDP-N-Acetylglucosamine 4-Epimerase, EC 5.1.3.7
   UDP-N-acetyl-alpha-D-glucosamine(2-) <-> UDP-N-acetyl-D-galactosamine(2-)  (cytosol)
   Genes: UGU_RS07555 or UGU_RS07730

13. UDP-N-acetylglucosamine 1-carboxyvinyltransferase (EC 2.5.1.7)
   Phosphoenolpyruvate + UDP-N-acetyl-alpha-D-glucosamine(2-) <-> hydrogenphosphate + UDP-N-acetyl-3-O-(1-carboxyvinyl)-D-glucosamine  (cytosol)
   Genes: UGU_RS17580 or UGU_RS17700